Enterobacter-Hormaechei (paromita98/RECONSTRUCTION-OF-GENOME-SCALE-METABOLIC-MODEL): formaldehyde oxidation VII (THF pathway)
Organism: Enterobacter hormaechei
3 reactions and 1 gene.

1. 5,10-methylenetetrahydrofolate:NADP+ oxidoreductase, EC 1.5.1.5
   NADP + 5-10-Methylenetetrahydrofolate <-> NADPH + 5-10-Methenyltetrahydrofolate  (cytosol)
   Genes: NZ_CP035385_1_1121555_1120695

2. 5,10-Methenyltetrahydrofolate 5-hydrolase(decyclizing), EC 3.5.4.9
   H2O + 5-10-Methenyltetrahydrofolate <-> H+ + 10-Formyltetrahydrofolate  (cytosol)
   Genes: NZ_CP035385_1_1121555_1120695

3. 10-Formyltetrahydrofolate amidohydrolase, EC 3.5.1.10
   H2O + 10-Formyltetrahydrofolate -> H+ + Formate + Tetrahydrofolate  (cytosol)